A KEGG organism pathway
Organism: Burkholderia pseudomallei MSHR146 (Prokaryotes > Bacteria > Betaproteobacteria > Burkholderia) (part 6 of 10)
Genes are placed on KEGG's reference pathway by orthology. The organism may not use every step.

## Reaction sequence 93
3) (S)-3-Hydroxy-3-methylglutaryl-CoA <=> Acetoacetate + Acetyl-CoA. Reaction R01360 (BBN_3212), as in step 8 of reaction sequence 13.
4) Acetoacetate <=> (R)-3-Hydroxybutanoate. (R)-3-Hydroxybutanoate + NAD+ <=> Acetoacetate + NADH + H+ (R01361, EC 1.1.1.30). Catalysed by 3-hydroxybutyrate dehydrogenase: BBN_3758, BBN_5872.
5) From the product of step 3: Acetoacetate <=> Acetone. Acetoacetate <=> Acetone + CO2 (R01366, EC 4.1.1.4). Catalysed by acetoacetate decarboxylase: BBN_5873.

## Reaction sequence 94 (genes listed for only part of it)
1) D-Glucose 1-phosphate <=> CDP-glucose. CTP + D-Glucose 1-phosphate <=> Diphosphate + CDP-glucose (R00956, EC 2.7.7.33). Catalysed by glucose-1-phosphate cytidylyltransferase: rfbF (BBN_3818).
2) CDP-glucose <=> CDP-4-dehydro-6-deoxy-D-glucose. CDP-glucose <=> CDP-4-dehydro-6-deoxy-D-glucose + H2O (R02426, EC 4.2.1.45). Catalysed by CDP-glucose 4,6-dehydratase: rfbG (BBN_3819).
3) CDP-4-dehydro-6-deoxy-D-glucose <=> CDP-4-dehydro-3,6-dideoxy-D-glucose. CDP-4-dehydro-3,6-dideoxy-D-glucose + NAD+ + H2O <=> CDP-4-dehydro-6-deoxy-D-glucose + NADH + H+ (R03391, EC 1.17.1.1). Catalysed by CDP-4-dehydro-6-deoxyglucose reductase, E3: BBN_2641, BBN_4162; CDP-4-dehydro-6-deoxyglucose reductase, E1: ddhC (BBN_3820). Alternatively: CDP-4-dehydro-3,6-dideoxy-D-glucose + NADP+ + H2O <=> CDP-4-dehydro-6-deoxy-D-glucose + NADPH + H+ (R03392, EC 1.17.1.1). Catalysed by CDP-4-dehydro-6-deoxyglucose reductase, E3: BBN_2641, BBN_4162; CDP-4-dehydro-6-deoxyglucose reductase, E1: ddhC.
4) CDP-4-dehydro-3,6-dideoxy-D-glucose <=> CDP-3,6-dideoxy-D-glucose. Reaction R04265. No gene is listed for this step.
5) CDP-3,6-dideoxy-D-glucose <=> CDP-3,6-dideoxy-D-mannose. Reaction R04266. No gene is listed for this step.

## Reaction sequence 95 (genes listed for only part of it)
1) L-Glutamate <=> 4-Aminobutanoate. Reaction R00261. No gene is listed for this step.
2) 4-Aminobutanoate <=> Succinate semialdehyde. 4-Aminobutanoate + 2-Oxoglutarate <=> Succinate semialdehyde + L-Glutamate (R01648, EC 2.6.1.19). Catalysed by 4-aminobutyrate aminotransferase: gabT (BBN_3669).
3) Succinate semialdehyde <=> Succinate. Succinate semialdehyde + NAD+ + H2O <=> Succinate + NADH + H+ (R00713, EC 1.2.1.16). Catalysed by succinate-semialdehyde dehydrogenase / glutarate-semialdehyde dehydrogenase: gabD (BBN_1657), gabD (BBN_3668). Alternatively: Succinate semialdehyde + NADP+ + H2O <=> Succinate + NADPH + H+ (R00714, EC 1.2.1.16, 1.2.1.79). Catalysed by succinate-semialdehyde dehydrogenase / glutarate-semialdehyde dehydrogenase: gabD.

## Reaction sequence 96 (genes listed for only part of it)
1) L-Arginine <=> Agmatine. L-Arginine <=> Agmatine + CO2 (R00566, EC 4.1.1.19). Catalysed by arginine decarboxylase: BBN_2567.
2) Agmatine <=> Putrescine. Agmatine + H2O <=> Putrescine + Urea (R01157, EC 3.5.3.11). Catalysed by agmatinase: speB (BBN_3875).
3) New starting compound: S-Adenosyl-L-methionine <=> S-Adenosylmethioninamine. Reaction R00178. No gene is listed for this step.
4) S-Adenosylmethioninamine + Putrescine <=> Spermidine. S-Adenosylmethioninamine + Putrescine <=> 5'-Methylthioadenosine + Spermidine (R01920, EC 2.5.1.16). Catalysed by spermidine synthase: BBN_4577, BBN_479.

## Reaction sequence 97 (genes listed for only part of it)
1) Putrescine <=> gamma-L-Glutamylputrescine. Reaction R07414. No gene is listed for this step.
2) gamma-L-Glutamylputrescine <=> gamma-Glutamyl-gamma-aminobutyraldehyde. gamma-L-Glutamylputrescine + H2O + Oxygen <=> gamma-Glutamyl-gamma-aminobutyraldehyde + Ammonia + Hydrogen peroxide (R07415, EC 1.4.3.-). Catalysed by gamma-glutamylputrescine oxidase: BBN_3863, BBN_4916.
3) gamma-Glutamyl-gamma-aminobutyraldehyde <=> 4-(L-gamma-Glutamylamino)butanoate. gamma-Glutamyl-gamma-aminobutyraldehyde + NAD+ + H2O <=> 4-(L-gamma-Glutamylamino)butanoate + NADH + H+ (R07417, EC 1.2.1.99). Catalysed by 4-(gamma-glutamylamino)butanal dehydrogenase: BBN_3874. Alternatively: gamma-Glutamyl-gamma-aminobutyraldehyde + NADP+ + H2O <=> 4-(L-gamma-Glutamylamino)butanoate + NADPH + H+ (R07418, EC 1.2.1.99). Catalysed by 4-(gamma-glutamylamino)butanal dehydrogenase: BBN_3874.
4) 4-(L-gamma-Glutamylamino)butanoate <=> 4-Aminobutanoate. Reaction R07419. No gene is listed for this step.

## Reaction sequence 98 (genes listed for only part of it)
1) Tetrahydrofolate <=> 5,10-Methylenetetrahydrofolate. Reaction R00945 (glyA2, BBN_681), as in step 4 of reaction sequence 23.
2) 5,10-Methylenetetrahydrofolate <=> 5,10-Methenyltetrahydrofolate. 5,10-Methylenetetrahydrofolate + NADP+ <=> 5,10-Methenyltetrahydrofolate + NADPH (R01220, EC 1.5.1.5). Catalysed by methylenetetrahydrofolate dehydrogenase (NADP+) / methenyltetrahydrofolate cyclohydrolase: BBN_1136.
3) 5,10-Methenyltetrahydrofolate <=> 10-Formyltetrahydrofolate. 5,10-Methenyltetrahydrofolate + H2O <=> 10-Formyltetrahydrofolate + H+ (R01655, EC 3.5.4.9). Catalysed by methylenetetrahydrofolate dehydrogenase (NADP+) / methenyltetrahydrofolate cyclohydrolase: BBN_1136.
4) 10-Formyltetrahydrofolate <=> Tetrahydrofolate. Reaction R00943. No gene is listed for this step.

## Reaction sequence 99 (genes listed for only part of it)
1) 3,4-Dihydroxyphenylacetate <=> 2-Hydroxy-5-carboxymethylmuconate semialdehyde. 3,4-Dihydroxyphenylacetate + Oxygen <=> 2-Hydroxy-5-carboxymethylmuconate semialdehyde (R03303, EC 1.13.11.15). Catalysed by 3,4-dihydroxyphenylacetate 2,3-dioxygenase: hpaD (BBN_4096).
2) 2-Hydroxy-5-carboxymethylmuconate semialdehyde <=> 5-Carboxymethyl-2-hydroxymuconate. 2-Hydroxy-5-carboxymethylmuconate semialdehyde + NAD+ + H2O <=> 5-Carboxymethyl-2-hydroxymuconate + NADH + H+ (R04418, EC 1.2.1.60). Catalysed by 5-carboxymethyl-2-hydroxymuconic-semialdehyde dehydrogenase: hpaE (BBN_4095).
3) 5-Carboxymethyl-2-hydroxymuconate <=> 5-Carboxy-2-oxohept-3-enedioate (R04379, EC 5.3.3.10). Catalysed by 5-carboxymethyl-2-hydroxymuconate isomerase: hpcD (BBN_4097).
4) 5-Carboxy-2-oxohept-3-enedioate <=> 2-Hydroxyhepta-2,4-dienedioate. Reaction R04380. No gene is listed for this step.
5) 2-Hydroxyhepta-2,4-dienedioate <=> 2-Oxohept-3-enedioate. Reaction R04134. No gene is listed for this step.

## Reaction sequence 100 (genes listed for only part of it)
1) Pyruvate <=> (R)-2-Methylmalate. Reaction R07399. No gene is listed for this step.
2) (R)-2-Methylmalate <=> 2-Methylmaleate. (R)-2-Methylmalate <=> 2-Methylmaleate + H2O (R03896, EC 4.2.1.35). Catalysed by 3-isopropylmalate/(R)-2-methylmalate dehydratase large subunit: leuC; 3-isopropylmalate/(R)-2-methylmalate dehydratase small subunit: leuD.
3) 2-Methylmaleate <=> D-erythro-3-Methylmalate. 2-Methylmaleate + H2O <=> D-erythro-3-Methylmalate (R03898, EC 4.2.1.35). Catalysed by 3-isopropylmalate/(R)-2-methylmalate dehydratase large subunit: leuC; 3-isopropylmalate/(R)-2-methylmalate dehydratase small subunit: leuD.
4) D-erythro-3-Methylmalate <=> 2-Oxobutanoate. 2-Oxobutanoate + CO2 + NADH + H+ <=> D-erythro-3-Methylmalate + NAD+ (R00994, EC 1.1.1.85). Catalysed by 3-isopropylmalate dehydrogenase: leuB.

## Reaction sequence 101 (genes listed for only part of it)
1) UDP-glucose <=> UDP-glucuronate. UDP-glucose + H2O + 2 NAD+ <=> UDP-glucuronate + 2 NADH + 2 H+ (R00286, EC 1.1.1.22). Catalysed by UDPglucose 6-dehydrogenase: BBN_5296, BBN_920.
2) UDP-glucuronate <=> UDP-L-Ara4O. Reaction R07658. No gene is listed for this step.
3) UDP-L-Ara4O <=> UDP-L-Ara4N. Reaction R07659. No gene is listed for this step.
4) UDP-L-Ara4N <=> UDP-L-Ara4FN. Reaction R07660. No gene is listed for this step.
5) UDP-L-Ara4FN <=> Undecaprenyl phosphate alpha-L-Ara4FN. UDP-L-Ara4FN + di-trans,poly-cis-Undecaprenyl phosphate <=> Undecaprenyl phosphate alpha-L-Ara4FN + UDP (R07661, EC 2.4.2.53). Catalysed by undecaprenyl-phosphate 4-deoxy-4-formamido-L-arabinose transferase: arnC (BBN_1466).
6) Undecaprenyl phosphate alpha-L-Ara4FN <=> Undecaprenyl phosphate alpha-L-Ara4N. Undecaprenyl phosphate alpha-L-Ara4FN + H2O <=> Undecaprenyl phosphate alpha-L-Ara4N + Formate (R07662, EC 3.5.1.-). Catalysed by undecaprenyl phosphate-alpha-L-ara4FN deformylase: BBN_1463.

## Reaction sequence 102 (genes listed for only part of it)
1) Dimethylallyl diphosphate + Isopentenyl diphosphate <=> Geranyl diphosphate. Dimethylallyl diphosphate + Isopentenyl diphosphate <=> Diphosphate + Geranyl diphosphate (R01658, EC 2.5.1.1). Catalysed by farnesyl diphosphate synthase: BBN_5222.
2) Geranyl diphosphate + Isopentenyl diphosphate <=> trans,trans-Farnesyl diphosphate. Geranyl diphosphate + Isopentenyl diphosphate <=> Diphosphate + trans,trans-Farnesyl diphosphate (R02003, EC 2.5.1.10). Catalysed by farnesyl diphosphate synthase: BBN_5222.
3) trans,trans-Farnesyl diphosphate + Isopentenyl diphosphate <=> Geranylgeranyl diphosphate. Reaction R02061. No gene is listed for this step.

## Reaction sequence 103 (genes listed for only part of it)
1) L-Methionine <=> S-Adenosyl-L-methionine. Orthophosphate + Diphosphate + S-Adenosyl-L-methionine <=> ATP + L-Methionine + H2O (R00177, EC 2.5.1.6). Catalysed by S-adenosylmethionine synthetase: metK (BBN_3341).
2) S-Adenosyl-L-methionine <=> S-Adenosyl-L-homocysteine. Reaction R04858. No gene is listed for this step.
3) S-Adenosyl-L-homocysteine <=> L-Homocysteine. S-Adenosyl-L-homocysteine + H2O <=> Adenosine + L-Homocysteine (R00192, EC 3.13.2.1). Catalysed by adenosylhomocysteinase: ahcY (BBN_130).
4) L-Serine + L-Homocysteine <=> L-Cystathionine. Reaction R01290. No gene is listed for this step.

## Reaction sequence 104 (genes listed for only part of it)
1) D-Galactose <=> alpha-D-Galactose (R10619, EC 5.1.3.3). Catalysed by aldose 1-epimerase: BBN_469.
2) alpha-D-Galactose <=> alpha-D-Galactose 1-phosphate. Reaction R01092. No gene is listed for this step.
3) alpha-D-Galactose 1-phosphate + UDP-glucose <=> UDP-alpha-D-galactose + D-Glucose 1-phosphate. Reaction R00955. No gene is listed for this step.
4) UDP-alpha-D-galactose <=> UDP-glucose. UDP-glucose <=> UDP-alpha-D-galactose (R00291, EC 5.1.3.2). Catalysed by UDP-glucose 4-epimerase: galE (BBN_771).

## Reaction sequence 105 (genes listed for only part of it)
1) S,S-Dimethyl-beta-propiothetin <=> 3-(Methylthio)propanoate. Reaction R10333. No gene is listed for this step.
2) 3-(Methylthio)propanoate <=> 3-(Methylthio)propanoyl-CoA. ATP + 3-(Methylthio)propanoate + CoA <=> AMP + Diphosphate + 3-(Methylthio)propanoyl-CoA (R10820, EC 6.2.1.44). Catalysed by 3-(methylthio)propionyl---CoA ligase: BBN_1416, BBN_4133.
3) 3-(Methylthio)propanoyl-CoA <=> 3-(Methylthio)acryloyl-CoA. 3-(Methylthio)propanoyl-CoA + Acceptor <=> 3-(Methylthio)acryloyl-CoA + Reduced acceptor (R11130, EC 1.3.99.41). Catalysed by 3-(methylsulfanyl)propanoyl-CoA dehydrogenase: BBN_2902, BBN_933.
4) 3-(Methylthio)acryloyl-CoA <=> Methanethiol + Acetaldehyde. Reaction R10936. No gene is listed for this step.

## Further reactions
  (25R)-3alpha,7alpha,12alpha-Trihydroxy-5beta-cholestan-26-oyl-CoA <=> (25S)-3alpha,7alpha,12alpha-Trihydroxy-5beta-cholestan-26-oyl-CoA (R08734, EC 5.1.99.4). Catalysed by alpha-methylacyl-CoA racemase: BBN_3461.
  (25R)-3alpha,7alpha-Dihydroxy-5beta-cholestanoyl-CoA <=> (25S)-3alpha,7alpha-Dihydroxy-5beta-cholestanoyl-CoA (R08739, EC 5.1.99.4). Catalysed by alpha-methylacyl-CoA racemase: BBN_3461.
  3-Oxopropanoate <=> 3-Hydroxypropanoate. 3-Hydroxypropanoate + NADP+ <=> 3-Oxopropanoate + NADPH + H+ (R09289, EC 1.1.1.-). Catalysed by 3-hydroxypropanoate dehydrogenase: BBN_4349; 3-hydroxy acid dehydrogenase / malonic semialdehyde reductase: ydfG (BBN_680).
  3-Hydroxypropionyl-CoA <=> Propenoyl-CoA. 3-Hydroxypropionyl-CoA <=> Propenoyl-CoA + H2O (R03045, EC 4.2.1.17). Catalysed by enoyl-CoA hydratase: BBN_382; 3-hydroxyacyl-CoA dehydrogenase / enoyl-CoA hydratase / 3-hydroxybutyryl-CoA epimerase: BBN_3462.
  (3S)-Citramalyl-CoA <=> Acetyl-CoA + Pyruvate (R00237, EC 4.1.3.25). Catalysed by (S)-citramalyl-CoA lyase: BBN_5092.
  trans,trans-Farnesyl diphosphate <=> Presqualene diphosphate. 2 trans,trans-Farnesyl diphosphate <=> Diphosphate + Presqualene diphosphate (R00702, EC 2.5.1.21). Catalysed by farnesyl-diphosphate farnesyltransferase: BBN_3615.
  Presqualene diphosphate <=> Squalene. Presqualene diphosphate + NADPH + H+ <=> Diphosphate + Squalene + NADP+ (R02872, EC 2.5.1.21). Catalysed by farnesyl-diphosphate farnesyltransferase: BBN_3615.
  2-Hydroxymuconate <=> gamma-Oxalocrotonate (R03966, EC 5.3.2.6). Catalysed by 4-oxalocrotonate tautomerase: BBN_3678, BBN_5253.
  4-Hydroxy-2-oxopentanoate <=> Pyruvate + Acetaldehyde. Acetaldehyde + Pyruvate <=> 4-Hydroxy-2-oxopentanoate (R00750, EC 4.1.3.39). Catalysed by 4-hydroxy 2-oxovalerate aldolase: dmpG (BBN_5270).
  Acetaldehyde <=> Acetyl-CoA. Acetaldehyde + CoA + NAD+ <=> Acetyl-CoA + NADH + H+ (R00228, EC 1.2.1.10). Catalysed by acetaldehyde dehydrogenase: BBN_5271.
  2-Hydroxy-5-methyl-cis,cis-muconate <=> 2-Oxo-5-methyl-cis-muconate (R05389, EC 5.3.2.6). Catalysed by 4-oxalocrotonate tautomerase: BBN_3678, BBN_5253.
  3-Oxo-OPC8-CoA <=> OPC6-CoA. OPC6-CoA + Acetyl-CoA <=> CoA + 3-Oxo-OPC8-CoA (R07891, EC 2.3.1.16). Catalysed by acetyl-CoA acyltransferase: BBN_2900.
  3-Oxo-OPC6-CoA <=> OPC4-CoA. OPC4-CoA + Acetyl-CoA <=> CoA + 3-Oxo-OPC6-CoA (R07895, EC 2.3.1.16). Catalysed by acetyl-CoA acyltransferase: BBN_2900.
  3-Oxo-OPC4-CoA <=> (+)-7-Isojasmonic acid CoA. (+)-7-Isojasmonic acid CoA + Acetyl-CoA <=> CoA + 3-Oxo-OPC4-CoA (R07899, EC 2.3.1.16). Catalysed by acetyl-CoA acyltransferase: BBN_2900.
  Acetoacetyl-CoA <=> (R)-3-Hydroxybutanoyl-CoA. (R)-3-Hydroxybutanoyl-CoA + NADP+ <=> Acetoacetyl-CoA + NADPH + H+ (R01977, EC 1.1.1.36). Catalysed by acetoacetyl-CoA reductase: phbB-1 (BBN_1531), phbB-1 (BBN_5382).
  2-Oxoglutarate <=> L-Glutamate. L-Glutamate + NADP+ + H2O <=> 2-Oxoglutarate + Ammonia + NADPH + H+ (R00248, EC 1.4.1.13, 1.4.1.3). Catalysed by glutamate dehydrogenase (NAD(P)+): BBN_508; glutamate synthase (NADPH) large chain: BBN_261; glutamate synthase (NADPH) small chain: gltD (BBN_262).
  D-Erythrose 4-phosphate + Glycerone phosphate <=> Sedoheptulose 1,7-bisphosphate. Sedoheptulose 1,7-bisphosphate <=> Glycerone phosphate + D-Erythrose 4-phosphate (R01829, EC 4.1.2.13). Catalysed by fructose-bisphosphate aldolase, class II: fba.
  5'-Methylthioadenosine <=> 5-Methylthio-D-ribose. 5'-Methylthioadenosine + H2O <=> Adenine + 5-Methylthio-D-ribose (R01401, EC 3.2.2.9). Catalysed by adenosylhomocysteine nucleosidase: mtnN (BBN_1975).
  5'-Methylthioadenosine <=> S-Methyl-5-thio-D-ribose 1-phosphate. 5'-Methylthioadenosine + Orthophosphate <=> Adenine + S-Methyl-5-thio-D-ribose 1-phosphate (R01402, EC 2.4.2.28). Catalysed by purine-nucleoside/S-methyl-5'-thioadenosine phosphorylase / adenosine deaminase: BBN_1528.
  4-Methylthio-2-oxobutanoic acid <=> L-Methionine. 4-Methylthio-2-oxobutanoic acid + L-Glutamate <=> L-Methionine + 2-Oxoglutarate (R07396, EC 2.6.1.57). Catalysed by aromatic-amino-acid transaminase: BBN_3759, tyrB.
  Geranylgeranyl diphosphate <=> Prephytoene diphosphate. 2 Geranylgeranyl diphosphate <=> Diphosphate + Prephytoene diphosphate (R02065, EC 2.5.1.32). Catalysed by 15-cis-phytoene synthase: hpnD (BBN_1375).
  Prephytoene diphosphate <=> 15-cis-Phytoene. Prephytoene diphosphate <=> Diphosphate + 15-cis-Phytoene (R04218, EC 2.5.1.32). Catalysed by 15-cis-phytoene synthase: hpnD.
  trans-Anhydromevalonate 5-phosphate <=> Isopentenyl phosphate. trans-Anhydromevalonate 5-phosphate <=> Isopentenyl phosphate + CO2 (R12895, EC 4.1.1.126). Catalysed by flavin prenyltransferase: BBN_342.
  5-Methylphenazine-1-carboxylate <=> Pyocyanine. 5-Methylphenazine-1-carboxylate + NADH + Oxygen <=> Pyocyanine + NAD+ + CO2 + H2O (R11346, EC 1.14.13.218). Catalysed by 5-methylphenazine-1-carboxylate 1-monooxygenase: phzS (BBN_5593).
  5-Oxopentanoate <=> Glutarate. 5-Oxopentanoate + NAD+ + H2O <=> Glutarate + NADH + H+ (R02401, EC 1.2.1.20). Catalysed by succinate-semialdehyde dehydrogenase / glutarate-semialdehyde dehydrogenase: gabD.
  Glutarate <=> Glutaryl-CoA. Glutarate + Succinyl-CoA <=> Glutaryl-CoA + Succinate (R13035, EC 2.8.3.-). Catalysed by glutaryl-CoA transferase: BBN_2007.
  Glutaryl-CoA <=> Crotonoyl-CoA. Glutaryl-CoA + Electron-transferring flavoprotein <=> Crotonoyl-CoA + Reduced electron-transferring flavoprotein + CO2 (R02488, EC 1.3.8.6). Catalysed by glutaryl-CoA dehydrogenase: BBN_692.
  Chorismate <=> Isochorismate (R01717, EC 5.4.4.2). Catalysed by salicylate biosynthesis isochorismate synthase: BBN_3982.
  D-Lysine <=> 6-Amino-2-oxohexanoate (R13034). Catalysed by D-lysine oxidase: BBN_3974.
  Delta1-Piperideine-2-carboxylate <=> L-Pipecolate. L-Pipecolate + NADP+ <=> Delta1-Piperideine-2-carboxylate + NADPH + H+ (R02203, EC 1.5.1.1, 1.5.1.21). Catalysed by delta1-piperideine-2-carboxylate reductase: BBN_3724; 1-piperideine-2-carboxylate/1-pyrroline-2-carboxylate reductase [NAD(P)H]: BBN_4400.
  L-2-Aminoadipate 6-semialdehyde <=> L-2-Aminoadipate (R13037). Catalysed by L-aminoadipate-semialdehyde dehydrogenase: BBN_4911.
  L-2-Aminoadipate <=> 2-Oxoadipate. L-2-Aminoadipate + 2-Oxoglutarate <=> 2-Oxoadipate + L-Glutamate (R01939, EC 2.6.1.39). Catalysed by 2-aminoadipate transaminase: BBN_2486, BBN_4912.
  Hydroxypyruvate <=> D-Glycerate. D-Glycerate + NAD+ <=> Hydroxypyruvate + NADH + H+ (R01388, EC 1.1.1.81). Catalysed by glyoxylate/hydroxypyruvate/2-ketogluconate reductase: ghrB (BBN_1582), BBN_975; glyoxylate/hydroxypyruvate reductase: BBN_3211.
  D-Glycerate <=> 2-Phospho-D-glycerate. D-Glycerate + ATP <=> 2-Phospho-D-glycerate + ADP (R08572, EC 2.7.1.165). Catalysed by glycerate 2-kinase: BBN_1391, BBN_6038.
  2-Phosphoglycolate <=> Glycolate. 2-Phosphoglycolate + H2O <=> Glycolate + Orthophosphate (R01334, EC 3.1.3.18). Catalysed by phosphoglycolate phosphatase: gph (BBN_372), BBN_984.
  Glycolate + Oxygen <=> Glyoxylate + Hydrogen peroxide (R00475, EC 1.1.3.15). Catalysed by glycolate dehydrogenase FAD-linked subunit: BBN_594; glycolate dehydrogenase FAD-binding subunit: BBN_593; glycolate dehydrogenase iron-sulfur subunit: BBN_592.
  Glyoxylate + L-Glutamate <=> 2-Oxoglutarate + Glycine. Glycine + 2-Oxoglutarate <=> Glyoxylate + L-Glutamate (R00372, EC 2.6.1.-). Catalysed by 2-aminoadipate transaminase: BBN_2486, BBN_4912.
  Glyoxylate <=> Glycine. L-Alanine + Glyoxylate <=> Pyruvate + Glycine (R00369, EC 2.6.1.-). Catalysed by 2-aminoadipate transaminase: BBN_2486, BBN_4912.
  Hydroxypyruvate <=> D-Glycerate. D-Glycerate + NADP+ <=> Hydroxypyruvate + NADPH + H+ (R01392, EC 1.1.1.79, 1.1.1.81). Catalysed by glyoxylate/hydroxypyruvate/2-ketogluconate reductase: ghrB, BBN_975; glyoxylate/hydroxypyruvate reductase: BBN_3211.
  D-Ribulose 1-phosphate <=> Glycerone phosphate. D-Ribulose 1-phosphate <=> Glycerone phosphate + Glycolaldehyde (R12696, EC 4.1.2.17). Catalysed by L-fuculose-phosphate aldolase: BBN_2631.
  Demethylmenaquinol <=> Menaquinol. Demethylmenaquinol + S-Adenosyl-L-methionine <=> Menaquinol + S-Adenosyl-L-homocysteine (R09736, EC 2.1.1.163). Catalysed by demethylmenaquinone methyltransferase / 2-methoxy-6-polyprenyl-1,4-benzoquinol methylase: BBN_2913.
  Xylitol <=> D-Xylulose. Xylitol + NAD+ <=> D-Xylulose + NADH + H+ (R01896, EC 1.1.1.9). Catalysed by D-xylulose reductase: BBN_4664.
  D-Xylulose <=> D-Xylulose 5-phosphate. ATP + D-Xylulose <=> ADP + D-Xylulose 5-phosphate (R01639, EC 2.7.1.17). Catalysed by xylulokinase: xylB (BBN_2732), BBN_2753, xylB (BBN_4667), BBN_5501.
  trans-Cinnamate <=> cis-3-(3-Carboxyethenyl)-3,5-cyclohexadiene-1,2-diol. trans-Cinnamate + Oxygen + NADH + H+ <=> cis-3-(3-Carboxyethenyl)-3,5-cyclohexadiene-1,2-diol + NAD+ (R06783, EC 1.14.12.19). Catalysed by 3-phenylpropionate/trans-cinnamate dioxygenase ferredoxin reductase component: BBN_4365; 3-phenylpropionate/trans-cinnamate dioxygenase ferredoxin component: BBN_4353.
  trans-3-Hydroxycinnamate <=> trans-2,3-Dihydroxycinnamate. trans-3-Hydroxycinnamate + Oxygen + NADH + H+ <=> trans-2,3-Dihydroxycinnamate + H2O + NAD+ (R06787, EC 1.14.13.127). Catalysed by 3-(3-hydroxy-phenyl)propionate hydroxylase: BBN_697.
  p-Tolualdehyde <=> Toluate. p-Tolualdehyde + NADP+ + H2O <=> Toluate + NADPH + H+ (R05289, EC 1.2.1.28). Catalysed by benzaldehyde dehydrogenase (NAD): BBN_2728.
  2-Methylbenzaldehyde <=> o-Toluate. 2-Methylbenzaldehyde + NADP+ + H2O <=> o-Toluate + NADPH + H+ (R05663, EC 1.2.1.28). Catalysed by benzaldehyde dehydrogenase (NAD): BBN_2728.
  3-Methylbenzaldehyde <=> m-Methylbenzoate. 3-Methylbenzaldehyde + NADP+ + H2O <=> m-Methylbenzoate + NADPH + H+ (R05664, EC 1.2.1.28). Catalysed by benzaldehyde dehydrogenase (NAD): BBN_2728.
  Tetracycline <=> Chlortetracycline. Tetracycline + FADH2 + Cl- + Oxygen + H+ <=> Chlortetracycline + FAD + 2 H2O (R11478, EC 1.14.19.49). Catalysed by tetracycline 7-halogenase / FADH2 O2-dependent halogenase: BBN_4474, BBN_5477.
  3,4-Dihydroxy-L-phenylalanine <=> 4,5-seco-Dopa. 3,4-Dihydroxy-L-phenylalanine + Oxygen <=> 4,5-seco-Dopa (R08836, EC 1.13.11.-). Catalysed by 4,5-DOPA dioxygenase extradiol: BBN_341.
  L-Galactose <=> L-Galactono-1,4-lactone. L-Galactose + NAD+ <=> L-Galactono-1,4-lactone + NADH + H+ (R07675, EC 1.1.1.122). Catalysed by D-threo-aldose 1-dehydrogenase: pld1 (BBN_4189).
  Isopenicillin N <=> Penicillin N (R04147, EC 5.1.1.17). Catalysed by isopenicillin-N epimerase: BBN_4284.
  Pyruvate <=> L-Alanine. L-Alanine + 2-Oxoglutarate <=> Pyruvate + L-Glutamate (R00258, EC 2.6.1.2). Catalysed by alanine-synthesizing transaminase: BBN_1471.
  N-Acetyl-L-citrulline <=> L-Citrulline. N-Acetyl-L-citrulline + H2O <=> Acetate + L-Citrulline (R09107, EC 3.5.1.16). Catalysed by acetylornithine deacetylase: argE.
  Anthraniloyl-CoA <=> 2-Methylquinolin-4-ol. Anthraniloyl-CoA + 2 Malonyl-CoA <=> 2-Methylquinolin-4-ol + 3 CO2 + 3 CoA (R12049, EC 2.3.1.-). Catalysed by acyl carrier protein: acpP (BBN_995).
  Indoleglycerol phosphate <=> Indole. Indoleglycerol phosphate <=> Indole + D-Glyceraldehyde 3-phosphate (R02340, EC 4.2.1.20). Catalysed by tryptophan synthase alpha chain: trpA; tryptophan synthase beta chain: trpB.
  Acetate <=> Acetyl-CoA. ATP + Acetate + CoA <=> AMP + Diphosphate + Acetyl-CoA (R00235, EC 6.2.1.1). Catalysed by acetyl-CoA synthetase: BBN_2111, acs (BBN_3779), BBN_4017.
  L-Gulonate <=> L-Gulono-1,4-lactone. L-Gulono-1,4-lactone + H2O <=> L-Gulonate (R02933, EC 3.1.1.17). Catalysed by gluconolactonase: BBN_5891.
  5,10-Methylenetetrahydrofolate <=> 5-Methyltetrahydrofolate. 5-Methyltetrahydrofolate + NAD+ <=> 5,10-Methylenetetrahydrofolate + NADH + H+ (R07168, EC 1.5.1.54). Catalysed by methylenetetrahydrofolate reductase (NADH): metF (BBN_132).
  L-4-Hydroxyphenylglycine + L-Arginine + L-Serine <=> Nocardicin G. 5 ATP + 3 L-4-Hydroxyphenylglycine + L-Arginine + L-Serine + H2O <=> 5 AMP + 5 Diphosphate + Nocardicin G + L-4-Hydroxyphenylglycyl-L-arginine (R10880). Catalysed by MbtH protein: BBN_1710, BBN_1773, mbtH (BBN_4699).
  5-Aminopentanal <=> 5-Aminopentanoate. 5-Aminopentanal + NAD+ + H2O <=> 5-Aminopentanoate + NADH + H+ (R12215, EC 1.2.1.19). Catalysed by aminobutyraldehyde dehydrogenase: prr (BBN_3702).
  Phosphoenolpyruvate <=> 3-Phosphonopyruvate (R00661, EC 5.4.2.9). Catalysed by phosphoenolpyruvate phosphomutase: aepX (BBN_3909), aepX (BBN_4009).
  3-Phosphonopyruvate <=> Phosphonoacetaldehyde. 3-Phosphonopyruvate <=> Phosphonoacetaldehyde + CO2 (R04053, EC 4.1.1.82). Catalysed by phosphonopyruvate decarboxylase: aepY (BBN_3908), aepY (BBN_4008).
  Thiamin monophosphate <=> Thiamine. Thiamin monophosphate + H2O <=> Thiamine + Orthophosphate (R02135, EC 3.1.3.1, 3.1.3.100). Catalysed by alkaline phosphatase: BBN_3171, BBN_3172; ribosome biogenesis GTPase / thiamine phosphate phosphatase: rsgA (BBN_947).
  2-trans,6-trans-Farnesal <=> Farnesoic acid. 2-trans,6-trans-Farnesal + NAD+ + H2O <=> Farnesoic acid + NADH + H+ (R08146, EC 1.2.1.3). Catalysed by aldehyde dehydrogenase (NAD+): BBN_1545, BBN_2551.
  3-Ureidopropionate <=> beta-Alanine. 3-Ureidopropionate + H2O <=> beta-Alanine + CO2 + Ammonia (R00905, EC 3.5.1.6). Catalysed by beta-ureidopropionase / N-carbamoyl-L-amino-acid hydrolase: BBN_1684, BBN_2492.
  (R)-3-Ureidoisobutyrate <=> (R)-3-Amino-2-methylpropanoate. (R)-3-Ureidoisobutyrate + H2O <=> (R)-3-Amino-2-methylpropanoate + CO2 + Ammonia (R04666, EC 3.5.1.6). Catalysed by beta-ureidopropionase / N-carbamoyl-L-amino-acid hydrolase: BBN_1684, BBN_2492.
  L-Threonine <=> 2-Oxobutanoate. L-Threonine <=> 2-Oxobutanoate + Ammonia (R00996, EC 4.3.1.19). Catalysed by threonine dehydratase: psdht, ilvA.
  (Gal)1 (GlcNAc)2 (S)1 <=> (Gal)1 (GlcNAc)1 (S)1. G13074 + H2O <=> G01391 + N-Acetyl-D-glucosamine (R07809, EC 3.2.1.52). Catalysed by hexosaminidase: chb (BBN_3030).
  (Gal)1 (GlcNAc)2 (S)2 <=> (Gal)1 (GlcNAc)1 (S)1. G13073 + H2O <=> G01391 + N-Acetyl-D-glucosamine 6-sulfate (R07810, EC 3.2.1.52). Catalysed by hexosaminidase: chb.
  S-Adenosyl-L-homocysteine <=> S-Ribosyl-L-homocysteine. S-Adenosyl-L-homocysteine + H2O <=> S-Ribosyl-L-homocysteine + Adenine (R00194, EC 3.2.2.9). Catalysed by adenosylhomocysteine nucleosidase: mtnN.
  7,8-Dihydroneopterin 3'-triphosphate <=> 6-Pyruvoyltetrahydropterin. 7,8-Dihydroneopterin 3'-triphosphate <=> 6-Pyruvoyltetrahydropterin + Triphosphate (R04286, EC 4.2.3.12). Catalysed by 6-pyruvoyltetrahydropterin/6-carboxytetrahydropterin synthase: queD.
  L-Serine <=> O-Acetyl-L-serine. L-Serine + Acetyl-CoA <=> O-Acetyl-L-serine + CoA (R00586, EC 2.3.1.30). Catalysed by serine O-acetyltransferase: cysE (BBN_1210), BBN_4785, BBN_5894.
  Ammonia <=> L-Glutamine. ATP + L-Glutamate + Ammonia <=> ADP + Orthophosphate + L-Glutamine (R00253, EC 6.3.1.2). Catalysed by glutamine synthetase: BBN_1102, glnA (BBN_1121), BBN_3871.
  (2R)-3-Sulfolactate <=> 3-Sulfopyruvate. (2R)-3-Sulfolactate + NAD+ <=> 3-Sulfopyruvate + NADH + H+ (R07136, EC 1.1.1.37). Catalysed by malate dehydrogenase: mdh.
  L-Aspartate 4-semialdehyde <=> L-2,4-Diaminobutanoate. L-Glutamate + L-Aspartate 4-semialdehyde <=> 2-Oxoglutarate + L-2,4-Diaminobutanoate (R06977, EC 2.6.1.76). Catalysed by diaminobutyrate-2-oxoglutarate transaminase: BBN_3054, BBN_5087.
  3-Oxopropanoate <=> Acetyl-CoA. 3-Oxopropanoate + CoA + NAD+ <=> Acetyl-CoA + CO2 + NADH + H+ (R00705, EC 1.2.1.18, 1.2.1.27). Catalysed by malonate-semialdehyde dehydrogenase (acetylating) / methylmalonate-semialdehyde dehydrogenase: mmsA (BBN_2), mmsA (BBN_4018), mmsA (BBN_4146).
  3-Oxopropanoate <=> Acetyl-CoA. 3-Oxopropanoate + CoA + NADP+ <=> Acetyl-CoA + CO2 + NADPH + H+ (R00706, EC 1.2.1.18). Catalysed by malonate-semialdehyde dehydrogenase (acetylating) / methylmalonate-semialdehyde dehydrogenase: mmsA.
  Reduced FMN <=> FMN. Reduced FMN + NAD+ <=> FMN + NADH + H+ (R05705, EC 1.5.1.36). Catalysed by flavin-dependent trigonelline monooxygenase, reductase component: BBN_1648.
  D-Altronate <=> 2-Dehydro-3-deoxy-D-gluconate. D-Altronate <=> 2-Dehydro-3-deoxy-D-gluconate + H2O (R01540, EC 4.2.1.7). Catalysed by altronate dehydratase small subunit: BBN_4243; altronate dehydratase large subunit: BBN_4188, BBN_4244.
  3-Aminopropanal <=> beta-Alanine. 3-Aminopropanal + NAD+ + H2O <=> beta-Alanine + NADH + H+ (R00904, EC 1.2.1.3). Catalysed by aldehyde dehydrogenase (NAD+): BBN_1545, BBN_2551.
  8-Amino-7-(carboxyamino)nonanoate <=> Dethiobiotin. 8-Amino-7-(carboxyamino)nonanoate + ATP <=> Dethiobiotin + ADP + Orthophosphate (R12934, EC 6.3.3.3). Catalysed by dethiobiotin synthetase: bioD.
  L-Histidine <=> Hercynine. L-Histidine + 3 S-Adenosyl-L-methionine + H+ <=> Hercynine + 3 S-Adenosyl-L-homocysteine (R01169, EC 2.1.1.44). Catalysed by L-histidine Nalpha-methyltransferase: BBN_4116.
  1D-myo-Inositol 3-phosphate <=> myo-Inositol. 1D-myo-Inositol 3-phosphate + H2O <=> myo-Inositol + Orthophosphate (R01187, EC 3.1.3.25). Catalysed by myo-inositol-1(or 4)-monophosphatase: BBN_1208.
  Glycerone <=> Glycerone phosphate. ATP + Glycerone <=> ADP + Glycerone phosphate (R01011, EC 2.7.1.29). Catalysed by triose/dihydroxyacetone kinase / FAD-AMP lyase (cyclizing): dak (BBN_1618).
  N4-Acetylaminobutanal <=> 4-Acetamidobutanoate. N4-Acetylaminobutanal + NAD+ + H2O <=> 4-Acetamidobutanoate + NADH + H+ (R05050, EC 1.2.1.3). Catalysed by aldehyde dehydrogenase (NAD+): BBN_1545, BBN_2551.
  L-Tyrosine <=> 3,4-Dihydroxy-L-phenylalanine. L-Tyrosine + Oxygen <=> 3,4-Dihydroxy-L-phenylalanine + H2O (R00731, EC 1.14.18.1). Catalysed by tyrosinase: melO (BBN_5187).
  (S)-Malate <=> Pyruvate + CO2. (S)-Malate + NADP+ <=> Pyruvate + CO2 + NADPH + H+ (R00216, EC 1.1.1.40). Catalysed by malate dehydrogenase (oxaloacetate-decarboxylating)(NADP+): BBN_167, BBN_474.
  1-Acyl-sn-glycerol 3-phosphate <=> Phosphatidate. Phosphatidate + CoA <=> 1-Acyl-sn-glycerol 3-phosphate + Acyl-CoA (R02241, EC 2.3.1.51). Catalysed by 1-acyl-sn-glycerol-3-phosphate acyltransferase: BBN_2885, BBN_753.
  dTDP-4-oxo-6-deoxy-D-glucose <=> dTDP-4-amino-4,6-dideoxy-D-glucose. dTDP-4-amino-4,6-dideoxy-D-glucose + 2-Oxoglutarate <=> dTDP-4-oxo-6-deoxy-D-glucose + L-Glutamate (R02773, EC 2.6.1.33). Catalysed by dTDP-4-amino-4,6-dideoxy-D-glucose transaminase: BBN_96.
  (S)-1-Pyrroline-5-carboxylate <=> L-Proline. L-Proline + NAD+ <=> (S)-1-Pyrroline-5-carboxylate + NADH + H+ (R01248, EC 1.5.1.2). Catalysed by pyrroline-5-carboxylate reductase: proC.
  Prephenate <=> L-Arogenate. Oxaloacetate + L-Arogenate <=> L-Aspartate + Prephenate (R01731, EC 2.6.1.57). Catalysed by aromatic-amino-acid transaminase: BBN_3759, tyrB.

Name of this pathway: Metabolic pathways - Burkholderia pseudomallei MSHR146
KEGG pathway bpsu01100
